One subsystem of EMBL GEMs Afipia birgiae 34632, a genome-scale metabolic model of Afipia birgiae 34632: 16 reactions and 7 genes.
The model file names no subsystems; reactions are grouped by the subsystem or pathway that their identifiers have in BiGG, VMH, KEGG or MetaCyc, so a group may be only a fragment of its pathway.

- L-Lysine + O2 -> CO2 + H+ + H2O + 5-Aminopentanamide in the cytosol. Lysine oxygenase (EC 1.13.12.2), no gene assigned.
- H2O + 5-Aminopentanamide -> 5-Aminopentanoate + Ammonia in the cytosol. APENTAMAH (EC 3.5.1.30), no gene assigned.
- 2-Oxoglutarate + 5-Aminopentanoate <-> L-Glutamate + 5-Oxopentanoate in the cytosol. 5-aminopentanoate:2-oxoglutarate aminotransferase (EC 2.6.1.48), no gene assigned.
- L-Glutamate + 2 Oxoadipate <-> 2-Oxoglutarate + L 2 Aminoadipate in the cytosol. 2 aminoadipate transaminase (EC 2.6.1.39), no gene assigned.
- H2O + NAD+ + 5-Oxopentanoate -> 2 H+ + NADH + Glutarate in the cytosol. Glutarate-semialdehyde:NAD+ oxidoreductase (EC 1.2.1.20), encoded by WP_006021915.1 or WP_019196150.1.
- ATP + CoA + Glutarate -> ADP + Phosphate + Glutaryl-CoA in the cytosol. Glutaryl-CoA synthetase (EC 6.2.1.6), encoded by WP_019198523.1.
- FAD + H+ + Glutaryl-CoA -> Crotonoyl-CoA + CO2 + FADH2 in the cytosol. Glutaryl-CoA dehydrogenase (citosol) (EC 1.3.99.7), encoded by WP_019195948.1.
- L-Lysine <-> D-Lysine in the cytosol. Lysine racemase (EC 5.1.1.9), no gene assigned.
- Pyruvate + D-Lysine <-> D-Alanine + 6-Amino-2-oxohexanoate in the cytosol. D Lysinepyruvate aminotransferase, no gene assigned.
- 6-Amino-2-oxohexanoate <-> H2O + Delta1-Piperideine-2-carboxylate in the cytosol. PPD2CSPp spontaneous cyclization reaction, no gene assigned.
- H+ + NADPH + Delta1-Piperideine-2-carboxylate -> NADP+ + L-Pipecolate in the cytosol. L PipecolateNADP 2 oxidoreductase (EC 1.5.1.21), no gene assigned.
- O2 + L-Pipecolate -> H+ + Hydrogen peroxide + 2,3,4,5-Tetrahydropyridine-2-carboxylate in the cytosol. L Pipecolateoxygen 1 6 oxidoreductase (EC 1.5.3.7), no gene assigned.
- H+ + H2O + 2,3,4,5-Tetrahydropyridine-2-carboxylate <-> L 2 Aminoadipate 6 semialdehyde in the cytosol. AAPSAS (EC 1.2.1.31, 1.4.1.18), no gene assigned.
- H2O + NAD+ + L 2 Aminoadipate 6 semialdehyde -> 2 H+ + NADH + L 2 Aminoadipate in the cytosol. L-aminoadipate-semialdehyde dehydrogenase (NADH) (EC 1.2.1.31), encoded by WP_019199764.1.
- H+ + 2 Oxoadipate + Lipoamide -> CO2 + S-Glutaryldihydrolipoamide in the cytosol. 2 Oxoadipatelipoamde 2 oxidoreductase decarboxylating and acceptor succinylating (EC 1.2.4.2), encoded by WP_019199377.1.
- CoA + S-Glutaryldihydrolipoamide -> Dihydrolipoamide + Glutaryl-CoA in the cytosol. Glutaryl CoAdihydrolipoamide S succinyltransferase (EC 2.3.1.61), encoded by WP_040426804.1.

Subsystem: Lysine metabolism